BU (cumbof/muODE): NAD biosynthesis from 2-amino-3-carboxymuconate semialdehyde
Organism: an organism or community that the file does not name
6 reactions and 3 genes.

reaction | equation | compartment | EC | gene rule | PMID
rxn00105_c0: ATP:nicotinamide-nucleotide adenylyltransferase | ATP + Nicotinamide ribonucleotide ⇌ NAD + PPi | cytosol | 2.7.7.18 | CP102263_1_3662 | -
rxn02989_c0: rxn02989 | 2-Amino-3-carboxymuconate semialdehyde → H2O + Quinolinate | cytosol | - | - | -
rxn02402_c0: Nicotinate-nucleotide:pyrophosphate phosphoribosyltransferase (carboxylating) | H+ + PRPP + Quinolinate → CO2 + PPi + Nicotinate ribonucleotide | cytosol | 2.4.2.19 | CP102263_1_3259 | -
rxn02155_c0: ATP:nicotinamide-nucleotide adenylyltransferase | ATP + Nicotinate ribonucleotide ⇌ PPi + Deamido-NAD | cytosol | 2.7.7.18 | CP102263_1_3662 | -
rxn00138_c0: deamido-NAD+:ammonia ligase (AMP-forming) | ATP + NH3 + Deamido-NAD → 2 H+ + NAD + AMP + PPi | cytosol | 6.3.5.1 | CP102263_1_2219 | -
rxn00190_c0: Deamido-NAD+:L-glutamine amido-ligase (AMP-forming) | H2O + ATP + L-Glutamine + Deamido-NAD → 2 H+ + NAD + AMP + L-Glutamate + PPi | cytosol | 6.3.5.1 | CP102263_1_2219 | -